2702.168 (emmamglass/Gardnerella_Pangenome): Reactions with no subsystem
Organism: Gardnerella vaginalis
92 reactions and 63 genes.
The model names genes by KEGG entries, such as bmx:BMS_2753. These are probably homologs, not this organism's own genes.

- 2 GTP <-> 2 PPi + 2 H+ + cdiGMP in the cytosol. Pled (EC 2.7.7.65), encoded by bmx:BMS_2753 or mbu:Mbur_1899 or cap:CLDAP_13880 or dto:TOL2_C38020 or pcay:FRD00_28285.
- N-Acetyl-beta-D-glucosamine + ATP <-> 2-acetamido-2-deoxy-1-O-phosphonato-alpha-D-glucopyranose + ADP + H+ in the cytosol. ATP:N-acetyl-D-glucosamine 1-phosphotransferase (EC 2.7.1.162), encoded by cgrn:4412665_01849 or mro:MROS_1678.
- Adenosine 3-5-bisphosphate + H2O -> Phosphate + AMP in the cytosol. 3'(2'),5'-BISPHOSPHATE-NUCLEOTIDASE-RXN (EC 3.1.3.7), encoded by kst:KSMBR1_2007 or dal:Dalk_2742 or gvg:HMPREF0421_20492.
- 2-Oxobutyrate + 2-Hydroxyethyl-ThPP <-> 2-Aceto-2-hydroxybutanoate + TPP in the cytosol. (S)-2-Aceto-2-hydroxybutanoate pyruvate-lyase (carboxylating) (EC 2.2.1.6), encoded by gvg:HMPREF0421_20896.
- 2-Hydroxyethyl-ThPP + Pyruvate <-> TPP + (2S)-2-hydroxy-2-methyl-3-oxobutanoate in the cytosol. (S)-2-Acetolactate pyruvate-lyase (carboxylating) (EC 2.2.1.6), encoded by gvg:HMPREF0421_20896.
- Pyruvate + 2-Hydroxyethyl-ThPP <-> TPP + ALCTT in the cytosol. 2-Acetolactate pyruvate-lyase (carboxylating) (EC 2.2.1.6), encoded by gvg:HMPREF0421_20896.
- [tRNA(Ile2)]-cytidine34 + L-Lysine + ATP <-> [tRNA(Ile2)]-lysidine34 + H2O + PPi + AMP in the cytosol. L-lysine:[tRNA(Ile2)]-cytidine34 ligase (AMP-forming) (EC 6.3.4.19), encoded by gvg:HMPREF0421_20440 or dra:DR_1207.
- Monocarboxylic acid amide + H2O <-> Carboxylic acid + NH3 in the cytosol. Monocarboxylic acid amide amidohydrolase (EC 3.5.1.4), encoded by vei:Veis_0353 or lagg:B0E33_10030.
- NADP + 6-O-phosphonato-alpha-D-glucopyranose <-> NADPH + H+ + 6-phospho-D-glucono-1-5-lactone in the cytosol. Glucose 6-Phosphate Dehydrogenase (G6P-A) (EC 1.1.1.49), encoded by gvg:HMPREF0421_21326.
- dTDPglucose <-> dTDP-galactose in the cytosol. dTDPglucose 4-epimerase (EC 5.1.3.2), encoded by gva:HMPREF0424_1119 or con:TQ29_09885.
- 2 Mevalonic acid + 9 ATP -> 9 5-phosphomevalonate + 9 ADP + 11 H+ in the cytosol. Atp R Mevalonate 5 Phosphotransferase, encoded by gvg:HMPREF0421_21153.
- tRNA precursor + ATP + 2 CTP <-> tRNA with a 3' CCA end + 3 PPi in the cytosol. CTP,CTP,ATP:tRNA cytidylyl,cytidylyl,adenylyltransferase (EC 2.7.7.72), encoded by scd:Spica_1403.
- tRNA with a 3' CC + ATP <-> PPi + H+ + tRNA with a 3' CCA end in the cytosol. ATP:tRNA adenylyltransferase (EC 2.7.7.72), encoded by scd:Spica_1403.
- CTP + tRNA precursor <-> tRNA with a 3' cytidine + PPi in the cytosol. CTP:tRNA cytidylyltransferase (EC 2.7.7.72), encoded by scd:Spica_1403.
- CTP + tRNA with a 3' cytidine <-> tRNA with a 3' CC + PPi + H+ in the cytosol. CTP:tRNA cytidylyltransferase (EC 2.7.7.72), encoded by scd:Spica_1403.
- 14 Farnesylfarnesylgeraniol + 37 1-4-Dihydroxy-2-naphthoate <-> 27 CO2 + 14 PPi + 135 H+ + 47 2dmmq7 in the cytosol. R05617_c, encoded by gvh:HMPREF9231_0993.
- N-Acetylmuramoyl-Ala + H2O <-> N-Acetyl-D-muramoate + L-Alanine in the cytosol. N-Acetylmuramoyl-Ala amidohydrolase (EC 3.5.1.28), encoded by lpar:FAM21731_01288 or aur:HMPREF9243_1865 or cth:Cthe_0605 or aft:BBF96_05200.
- 0.2801 L-Asparagine + 0.4928 L-Glutamate + 0.7723 Glycine + 0.5051 L-Alanine + 0.6114 L-Lysine + 0.2801 L-Aspartate + 0.3653 L-Arginine + 0.4928 L-Glutamine + 0.4091 L-Serine + 0.2145 L-Methionine + 0.1028 L-Tryptophan + 0.3329 L-Phenylalanine + 0.2097 L-Tyrosine + 0.1073 L-Cysteine + 0.6555 L-Leucine + 0.1546 L-Histidine + 0.3041 L-Proline + 0.5807 L-Valine + 0.3526 L-Threonine + 0.5107 L-Isoleucine <-> Protein in the cytosol. Protein synthesis (B. subtilis), no gene assigned.
- Protein <-> L-Glutamyl-tRNA-Glu in the cytosol. rxn05787, no gene assigned.
- 33 ATP + 26 L-Glutamate + 12 tRNA-Glu <-> 22 PPi + 43 AMP + 39 H+ + 6 L-Glutamyl-tRNA-Glu in the cytosol. L Glutamate Trna Glu Ligase Amp Forming, no gene assigned.
- ATP + L-Glutamate <-> PPi + AMP + L-Glutamyl-tRNA-Glu in the cytosol. Glutamyl-Trna Synthetase, Cytoplasmic, no gene assigned.
- 0.5 L-Alanine + 0.25 L-Arginine + 0.5 L-Asparagine + 0.5 L-Aspartate + 0.05 L-Cysteine + 0.25 L-Glutamine + 0.5 L-Glutamate + 0.5 Glycine + 0.05 L-Histidine + 0.5 L-Isoleucine + 0.5 L-Leucine + 0.5 L-Lysine + 0.25 L-Methionine + 0.5 L-Phenylalanine + 0.25 L-Proline + 0.5 L-Serine + 0.5 L-Threonine + 0.05 L-Tryptophan + 0.25 L-Tyrosine + 0.5 L-Valine + H2O + 20 ATP -> Protein biosynthesis + 20 ADP + 20 Phosphate in the cytosol. Protein biosynthesis, no gene assigned.
- 0.4 Protein biosynthesis + 0.15 RNA transcription + 0.05 DNA replication + 0.05 Lipid + 0.2 Cofactor Pool + 20 H2O + 20 ATP -> Biomass + 20 ADP + 20 Phosphate in the cytosol. Biomass Reaction, no gene assigned.
- Adenylylselenate + ATP <-> 3'-Phosphoadenylylselenate + ADP + H+ in the cytosol. ATP:adenylylsulfate 3'-phosphotransferase (EC 2.7.1.25), encoded by rpe:RPE_1761 or gak:X907_0578 or abq:ABAZ39_06030 or pmob:HG718_01310 or azt:TSH58p_03810.
- H2S2O3 + O-Acetyl-L-serine + trdrd <-> Sulfite + Acetate + H+ + L-Cysteine + trdox in the cytosol. O3-Acetyl-L-serine acetate-lyase (adding hydrogen sulfide) (EC 2.5.1.47, 2.5.1.49), encoded by gvg:HMPREF0421_21031 or pfla:Pflav_073950.
- H2O + NAD + L-Threonine <-> NADH + Acetate + Glycine + 2 H+ in the cytosol. Threonine dehydrogenase, no gene assigned.
- tRNA containing s2U + Glycine + 5-Formyltetrahydrofolate + AH2 <-> tRNA containing cnm5s2U + H2O + Tetrahydrofolate + A in the cytosol. tRNA uridine 5-carboxymethylaminomethyl modification, encoded by sml:Smlt4691 or drm:Dred_3324.
- Dethiobiotin + L-Cysteine -> L-Alanine + 2 H+ + BIOT in the cytosol. biotin synthase (ala-L producing), no gene assigned.
- 0.005 Na+ + 0.005 BIOT + 0.005 PAN + 0.005 Pyridoxol + 0.005 Folate + 0.005 Nicotinamide + 0.005 ABEE + 0.005 Riboflavin + 0.005 Thiamin + 0.005 Co2+ + 0.005 Mn2+ + 0.005 Mg + 0.005 Ca2+ + 0.005 Fe2+ + 0.005 K+ + 0.005 Cl- + 0.005 Acetyl-CoA + 0.0005 CoA + 0.0005 FAD + 0.005 NAD + 0.005 NADH + 0.005 NADP + 0.005 NADPH + 0.005 ATP + 0.005 ADP + 0.5 Phosphate + 0.005 PPi + 0.005 GTP + 0.005 GDP -> Cofactor Pool in the cytosol. Cofactor Pool, no gene assigned.
- L-Cysteine -> L-Serine in the cytosol. R02818, no gene assigned.
- tRNA(Sec) + ATP + L-Serine <-> L-Seryl-tRNA(Sec) + 2 ADP + PPi + AMP in the cytosol. L-serine:tRNASec ligase (AMP-forming) (EC 6.1.1.11), encoded by gvg:HMPREF0421_20415.
- L-Serine + 0.01 CDP-diacylglycerol <-> 0.01 ps_BS + CMP + H+ in the cytosol. Phosphatidylserine Synthase, Yeast-Specific, no gene assigned.
- Se-Adenosylselenohomocysteine + H2O <-> Selenohomocysteine + Adenosine in the cytosol. Se-Adenosylselenohomocysteine hydrolase (EC 3.3.1.1), encoded by gvh:HMPREF9231_1173.
- DNA 5'-phosphate + NAD <-> DNA + AMP + Nicotinamide ribonucleotide in the cytosol. (Deoxyribonucleotide)n:5'-phospho-(deoxyribonucleotide)m ligase (AMP-forming, NMN-forming) (EC 6.5.1.2), encoded by rum:CK1_05510 or gvg:HMPREF0421_20836 or rmc:RMONA_03735.
- DNA 5'-phosphate + ATP <-> PPi + AMP + DNA in the cytosol. (Deoxyribonucleotide)n:5'-phospho-(deoxyribonucleotide)m ligase (AMP-forming) (EC 6.5.1.1), encoded by pek:FFJ24_021275.
- UDP-L-arabinofuranose <-> UDP-L-arabinose in the cytosol. Os03g0599800 protein (EC 5.4.99.30), encoded by gvg:HMPREF0421_20414 or lacy:A4V08_23345.
- Cyanoglycoside + H2O <-> Cyanohydrin + D-Glucose in the cytosol. Cyanoglycoside glucohydrolase (EC 3.2.1.21), encoded by noa:BKM31_32915.
- Galactose + D-Glucose -> LACT + H2O in the cytosol. B-Galactosidase (EC 3.2.1.108, 3.2.1.23), encoded by lrs:PX52LOC_03356.
- 2 Amylose <-> Starch in the cytosol. 1,4-alpha-glucan branching enzyme / starch branching enzyme class II (SBE2-1) (EC 2.4.1.18), encoded by gvh:HMPREF9231_0586.
- H2O + Starch <-> Maltose in the cytosol. [matodextrin has been excluded, C unbalanced]beta-amylase (BMY1) / 1,4-alpha-D-glucan maltohydrolase (EC 3.2.1.2), encoded by gvg:HMPREF0421_20579 or gvg:HMPREF0421_20921 or gvh:HMPREF9231_1307.
- Starch <-> Dextrin in the cytosol. Alpha-Amylase, Amy3, Putative / 1,4-Alpha-D-Glucan Glucanohydrolase, Putative (EC 3.2.1.1), encoded by gvg:HMPREF0421_20579 or gvh:HMPREF9231_1307.
- Dextrin + 2 H2O <-> 2 ALPHA-D-GLUCOSE in the cytosol. Isomaltase (EC 3.2.1.10), encoded by gvh:HMPREF9231_0082.
- H2O + Dextrin <-> ALPHA-D-GLUCOSE in the cytosol. R06199 (EC 3.2.1.10, 3.2.1.3), encoded by gvh:HMPREF9231_0082.
- 50 ATP + 50 Glucose-1-phosphate <-> 50 ADP + 50 PPi + Starch in the cytosol. ADP Glucose Pyrophosphorylase (EC 2.7.7.27), no gene assigned.
- 2 Cellulose + H2O <-> CELB in the cytosol. R06200 (EC 3.2.1.4, 3.2.1.91), encoded by cth:Cthe_0797.
- H2O + NAD + UDP-glucose -> UDPglucuronate + NADH + 4 H+ in the cytosol. Udp Glucose Nad 6 Oxidoreductase, encoded by sst:SSUST3_0748.
- Protein asparagine + Oligosaccharide-PP-Dol <-> Glycoprotein with the oligosaccharide chain attached by N-glycosyl linkage to protein L-asparagine + Dolichyl diphosphate in the cytosol. Dolichyl-Diphosphooligosaccharide:Protein-L-Asparagine Oligopolysaccharidotransferase (EC 2.4.1.119, 2.4.99.18), encoded by ndv:NDEV_0103.
- Acyl-[acyl-carrier protein] + 1-Acyl-sn-glycerol 3-phosphate <-> 1,2-diacyl-sn-glycerol 3-phosphate + ACP in the cytosol. acyl-ACP:1-acyl-sn-glycerol-3-phosphate 2-O-acyltransferase (EC 2.3.1.51), encoded by air:NCTC12972_01129 or gvg:HMPREF0421_20601.
- H2O <-> 1,2-diacyl-sn-glycerol 3-phosphate in the cytosol. glycoprotein-phosphatidylinositol phosphatidohydrolase (EC 3.1.4.50), no gene assigned.
- 1-tetradecanoyl-sn-glycerol 3-phosphate + H+ + Myristoyl-ACP <-> 1,2-ditetradecanoyl-sn-glycerol 3-phosphate + ACP in the cytosol. 1-tetradecanoyl-sn-glycerol 3-phosphate O-acyltransferase (n-C14:0) (EC 2.3.1.51), no gene assigned.
- 18 H+ + 15 Butyryl-ACP + 4 Malonyl-acyl-carrierprotein- <-> 4 CO2 + 4 3-Oxohexanoyl-[acp] + 15 ACP in the cytosol. Butyryl [Acyl Carrier Protein] Malonyl [Acyl Carrier Protein] C Acyltransferase Decarboxylating, no gene assigned.
- Glycerol-3-phosphate + Myristoyl-ACP <-> ACP + 1-tetradecanoyl-sn-glycerol 3-phosphate in the cytosol. glycerol-3-phosphate acyltransferase (C14:0) (EC 2.3.1.15), no gene assigned.
- CDP-1,2-ditetradecanoylglycerol + H2O <-> CMP + H+ + 1,2-ditetradecanoyl-sn-glycerol 3-phosphate in the cytosol. CDP-Diacylglycerol pyrophostatase (n-C14:0) (EC 3.6.1.26), no gene assigned.
- ATP + 1,2-Diacyl-sn-glycerol ditetradecanoyl <-> ADP + 1,2-ditetradecanoyl-sn-glycerol 3-phosphate in the cytosol. diacylglycerol kinase (n-C14:0) (EC 2.7.1.107), no gene assigned.
- Base Q + tRNA guanine <-> tRNA queuine + Guanine in the cytosol. tRNA-guanine:queuine tRNA-ribosyltransferase (EC 2.4.2.29), encoded by gvh:HMPREF9231_0066.
- ATP + H2CO3 + Holo-[carboxylase] <-> Carboxybiotin-carboxyl-carrier protein + ADP + Phosphate + H+ in the cytosol. biotin carboxylase (EC 6.3.4.14), encoded by gvg:HMPREF0421_21230.
- H2O + ATP + Selenomethionine <-> Se-Adenosylselenomethionine + Phosphate + PPi + H+ in the cytosol. Atp:L-Selenomethione S-Adenosyltransferase (EC 2.5.1.6), encoded by gvg:HMPREF0421_20762.
- ATP + D-Fructose <-> ADP + H+ + D-fructose-6-phosphate in the cytosol. Fructokinase (EC 2.7.1.1, 2.7.1.4), encoded by gvh:HMPREF9231_0350.
- 2 H2O + 2 Urea -> 2 CO2 + 3 NH3 in the cytosol. Urea Amidohydrolase, no gene assigned.
- Dihydromonacolin L -> 11 NADPH + S-Adenosyl-L-methionine + Acetyl-CoA + 10 H+ + 8 Malonyl-CoA in the cytosol. acyl-CoA:malonyl-CoA C-acyltransferase (decarboxylating, oxoacyl- (EC 2.3.1.161), no gene assigned.
- rRNA + S-Adenosyl-L-methionine <-> rRNA containing N2-methylguanine + S-Adenosyl-homocysteine in the cytosol. S-adenosyl-L-methionine:rRNA (guanine-N2-)-methyltransferase (EC 2.1.1.171, 2.1.1.172, 2.1.1.173), encoded by gvg:HMPREF0421_20525 or dsf:UWK_00711 or gvg:HMPREF0421_21145 or lxy:O159_26620.
- tRNA guanine + S-Adenosyl-L-methionine <-> tRNA containing N1-methylguanine + S-Adenosyl-homocysteine + H+ in the cytosol. S-Adenosyl-L-methionine:tRNA (guanine-N1-)-methyltransferase, encoded by gvh:HMPREF9231_0393.
- 8 H2O + ATP + 8 NAD + 9 CoA + ocdca + 8 Ubiquinone-8 <-> 8 Ubiquinol-8 + 8 NADH + PPi + AMP + 9 Acetyl-CoA + 9 H+ in the cytosol. Fatty acid oxidation (octadecanoate:ubiquinone), no gene assigned.
- 8 NADH + PPi + AMP + 9 Acetyl-CoA + 9 H+ + 8 FADH2 -> 8 H2O + ATP + 8 NAD + 9 CoA + 8 FAD + ocdca in the cytosol. Fatty acid oxidation (octadecanoate), no gene assigned.
- H2O + 1,2-dioctadecanoyl-sn-glycerol 3-phosphate <-> ocdca + 1-octadecanoyl-sn-glycerol 3-phosphate + 2 H+ in the cytosol. Phospholipase A2 (phosphatidate, n-C18:0) (periplasm) (EC 3.1.1.4), no gene assigned.
- NAD + L-Lysine -> NADH + NH3 + 2 H+ + delta1-Piperideine-6-L-carboxylate in the cytosol. Lysdh (EC 1.4.1.18), no gene assigned.
- delta1-Piperideine-6-L-carboxylate + NADP -> Dihydrodipicolinate + NADPH + H+ in the cytosol. dihydrodipicolinate reductase, no gene assigned.
- Dihydrodipicolinate -> Pyruvate + L-Aspartate4-semialdehyde in the cytosol. DIHYDRODIPICSYN-RXN, no gene assigned.
- Cycloartenol <-> Zymosterol in the cytosol. rxn06477, no gene assigned.
- Zymosterol + 2 CO2 -> 6 NADPH + 6 O2 + 6 H+ in the cytosol. rxn03190 (EC 1.1.1.170, 1.1.1.270, 1.14.13.72), no gene assigned.
- GSH + 2-(S-Glutathionyl)acetyl chloride <-> 2-(S-Glutathionyl)acetyl glutathione in the cytosol. 2-(S-Glutathionyl)acetyl chloride:glutathione R-transferase (EC 2.5.1.18), no gene assigned.
- 1,2-Diacyl-sn-glycerol ditetradecanoyl + UDP-glucose <-> UDP + Monoglucosyl-1,2 dimyristoylglycerol in the cytosol. myristoyl-UDP-glucosyltransferase (monoglucosyl), no gene assigned.
- Monoglucosyl-1,2 dimyristoylglycerol + UDP-glucose <-> Diglucosyl-1,2 dimyristoylglycerol + UDP in the cytosol. myristoyl-UDP-glucosyltransferase (diglucosyl), no gene assigned.
- 0.005 Phosphatidylglycerophosphate ditetradecanoyl + 0.005 Phosphatidylglycerophosphate dihexadecanoyl + 0.005 Phosphatidylglycerol dioctadecanoyl + 0.005 Diglucosyl-1,2 dipalmitoylglycerol + 0.005 Diglucosyl-1,2 dimyristoylglycerol + 0.005 Monoglucosyl-1,2 dipalmitoylglycerol + 0.005 Monoglucosyl-1,2 dimyristoylglycerol -> Lipid in the cytosol. Lipid composition, no gene assigned.
- CDP-1,2-dihexadecanoylglycerol + Glycerol-3-phosphate <-> CMP + Phosphatidylglycerophosphate dihexadecanoyl in the cytosol. Phosphatidylglycerol synthase (n-C16:0) (EC 2.7.8.5), no gene assigned.
- Glycerol-3-phosphate + CDP-1,2-ditetradecanoylglycerol <-> CMP + Phosphatidylglycerophosphate ditetradecanoyl in the cytosol. Phosphatidylglycerol synthase (n-C14:0) (EC 2.7.8.5), no gene assigned.
- L-Glutamine + Chorismate -> ABEE + Pyruvate + L-Glutamate + H+ in the cytosol. para-aminobenzoate synthetase component II, no gene assigned.
- ATP + L-Glutamate + Histamine -> ADP + Phosphate + H+ in the cytosol. rxn40941_c (EC 6.3.2.18), no gene assigned.
- L-Inositol + CDP-1,2-dihexadecanoylglycerol <-> CMP + H+ + 1-Phosphatidyl-myo-inositol in the cytosol. CDP diacylglycerol inositon 3-phosphatidyltransferase, no gene assigned.
- H2O + 1-Phosphatidyl-myo-inositol <-> H+ + Inositol 1-phosphate + 1,2-Diacyl-sn-glycerol dihexadecanoyl in the cytosol. phospholipase C, no gene assigned.
- 1,2-Diacyl-sn-glycerol dihexadecanoyl + UDP-glucose <-> Monoglucosyl-1,2 dipalmitoylglycerol + UDP in the cytosol. palmitoyl-UDP-glucosyltransferase (monoglucosyl), no gene assigned.
- UDP-glucose + Monoglucosyl-1,2 dipalmitoylglycerol <-> Diglucosyl-1,2 dipalmitoylglycerol + UDP in the cytosol. palmitoyl-UDP-glucosyltransferase (diglucosyl), no gene assigned.
- H2O -> L-Serine in the cytosol. rxn07060 (EC 3.2.1.110), no gene assigned.
- 30 UDP-N-acetyl-D-galactosamine + H2O + 30 UDP-glucose <-> tcam + 30 UDP + 30 H+ + 30 UMP in the cytosol. TECA4S, no gene assigned.
- 30 H2O + 30 UDP-glucose + 30 UDP-N-acetyl-D-galactosamine <-> tcam + 30 UDP + 60 H+ + 30 UMP in the cytosol. Minor Teichoic Acid Synthesis (N=30), no gene assigned.
- 0.5 CTP + 0.5 UTP + 2 ATP + 0.5 GTP + H2O -> RNA transcription + 2 ADP + 2 Phosphate + PPi in the cytosol. RNA transcription, no gene assigned.
- dATP + 0.5 dCTP + TTP + 0.5 dGTP + 4 ATP + H2O -> DNA replication + 4 ADP + 4 Phosphate + PPi in the cytosol. DNA replication, no gene assigned.
- 3 NADP + H2S -> 3 NADPH + 3 H+ + Sulfite in the cytosol. Sulfite Reductase (NADPH) (EC 1.8.1.2), no gene assigned.
- 2 Oxidized-ferredoxins + NAD + 2 Formate <-> 2 Reduced-ferredoxins + NADH + 2 CO2 + H+ in the cytosol. rxn41785_c (EC 1.17.1.11), no gene assigned.
- 40 H2O + 40 ATP + N2 + 12 Reduced-ferredoxins <-> 40 ADP + 40 Phosphate + 2 NH3 + 26 H+ + 3 H2 + 12 Oxidized-ferredoxins in the cytosol. rxn41598_c (EC 1.18.6.2), no gene assigned.
- 2 Phosphatidylglycerol dioctadecanoyl <-> cardiolipin tetraoctadecanoyl + Glycerol in the cytosol. cardiolipin synthase (periplasmic, n-C18:0), no gene assigned.
- cardiolipin tetraoctadecanoyl + H2O <-> 1,2-dioctadecanoyl-sn-glycerol 3-phosphate + Phosphatidylglycerol dioctadecanoyl in the cytosol. cardiolipin hydrolase (periplasm, n-C18:0), no gene assigned.